AGORA2 Veillonella sp ACP1: Vitamin B2 metabolism
Organism: Veillonella sp ACP1
11 reactions and 7 genes.

1. 3,4-Dihydroxy-2-butanone-4-phosphate synthase, EC 4.1.99.12
   D-ribulose 5-phosphate(2-) → 3,4-dihydroxy-2-butanone 4-phosphate + Formate + H+  (cytosol)
   Genes: HMPREF1151_RS04330 and HMPREF1151_RS04330
   MetaNetX MNXR26412

2. riboflavin synthase, EC 2.5.1.9
   4-(1-D-Ribitylamino)-5-aminouracil + 3,4-dihydroxy-2-butanone 4-phosphate → 6,7-Dimethyl-8-(1-D-ribityl)lumazine + 2 H2O + phosphate  (cytosol)
   Genes: HMPREF1151_RS04335
   MetaNetX MNXR82301

3. riboflavin synthase, EC 2.5.1.9
   2 6,7-Dimethyl-8-(1-D-ribityl)lumazine → 4-(1-D-Ribitylamino)-5-aminouracil + Riboflavin  (cytosol)
   Genes: HMPREF1151_RS04325
   MetaNetX MNXR84099

4. Riboflavin Kinase, EC 2.7.1.26
   ATP + Riboflavin → ADP + FMN + H+  (cytosol)
   Genes: HMPREF1151_RS05145 and HMPREF1151_RS05145
   KEGG R00549; MetaNetX MNXR103429

5. FMN Adenylyltransferase, EC 2.7.7.2
   ATP + FMN + H+ → FAD + Diphosphate  (cytosol)
   Genes: HMPREF1151_RS05145 and HMPREF1151_RS05145
   Rhea 17240; KEGG R00161; MetaNetX MNXR95501

6. Ferroxidase, EC 1.16.3.1
   4 Fe2+ + 4 H+ + O2 → 4 Fe3+ + 2 H2O  (cytosol)
   Genes: HMPREF1151_RS08830
   MetaNetX MNXR2250

7. GTP cyclohydrolase II, EC 3.5.4.25
   GTP + 3 H2O → 2,5-Diamino-6-hydroxy-4-(5-phosphoribosylamino)-pyrimidine + Formate + 2 H+ + Diphosphate  (cytosol)
   Genes: HMPREF1151_RS04330
   MetaNetX MNXR2835

8. diaminohydroxyphosphoribosylaminopyrimidine deaminase, EC 3.5.4.26
   2,5-Diamino-6-hydroxy-4-(5-phosphoribosylamino)-pyrimidine + H2O + H+ → 5-Amino-6-(5-phosphoribosylamino)uracil + Ammonium  (cytosol)
   Genes: HMPREF1151_RS04320 and HMPREF1151_RS04320
   MetaNetX MNXR82287

9. 5-amino-6-(5-phosphoribosylamino)uracil reductase, EC 1.1.1.193
   5-Amino-6-(5-phosphoribosylamino)uracil + H+ + NADPH → 5-Amino-6-(5-phosphoribitylamino)uracil + NADP+  (cytosol)
   Genes: HMPREF1151_RS04320
   MetaNetX MNXR745

10. pyrimidine phosphatase, EC 3.1.3.-
   5-Amino-6-(5-phosphoribitylamino)uracil + H2O → 4-(1-D-Ribitylamino)-5-aminouracil + phosphate  (cytosol)
   MetaNetX MNXR4352

11. GTP diphosphokinase, EC 2.7.6.5
   ATP + GTP → AMP + Guanosine 3-diphosphate 5-triphosphate + H+  (cytosol)
   Genes: HMPREF1151_RS01325
   MetaNetX MNXR69192

Genes: HMPREF1151_RS04320, HMPREF1151_RS04330, HMPREF1151_RS08830, HMPREF1151_RS05145, HMPREF1151_RS01325, HMPREF1151_RS04335, HMPREF1151_RS04325